One subsystem of Escherichia coli str. K-12 substr. MG1655 merged with RP_model_1_1 (brsynth/rptools), a genome-scale metabolic model of Escherichia coli K-12: 40 reactions and 22 genes.
The model file names no subsystems; reactions are grouped by the subsystem or pathway that their identifiers have in BiGG, VMH, KEGG or MetaCyc, so a group may be only a fragment of its pathway.

reaction | equation | compartment | EC | gene rule | PMID
R28766662 | AMP + ATP <=> 2 ADP | cytoplasm | 2.7.4.3 | KAD_ECOLI | -
R36C11FB5 | guanine + 5-phospho-alpha-D-ribose 1-diphosphate => diphosphate + GMP | cytoplasm | 2.4.2.22, 2.4.2.7, 2.4.2.8 | HPRT_ECOLI or XGPT_ECOLI | -
R319FC596 | 2 H(+) + GMP + NADPH => IMP + NH4(+) + NADP(+) | cytoplasm | 1.7.1.7 | GUAC_ECOLI | -
R66288949 | IMP + H2O + NAD(+) => H(+) + NADH + XMP | cytoplasm | 1.1.1.205 | IMDH_ECOLI | -
RE1876561 | H2O + XMP + ATP + L-glutamine => 2 H(+) + diphosphate + GMP + AMP + L-glutamate | cytoplasm | 6.3.5.2 | GUAA_ECOLI | -
R455A49C3 | GMP + ATP <=> GDP + ADP | cytoplasm | 2.7.4.8 | KGUA_ECOLI | -
RA22B3905 | GMP + H2O => guanosine + phosphate | cytoplasm | 3.1.3.5 | SURE_ECOLI | -
R552B9837 | guanine + alpha-D-ribose 1-phosphate <=> guanosine + phosphate | cytoplasm | 2.4.2.1, 2.4.2.15 | DEOD_ECOLI or XAPA_ECOLI | -
R821343E1 | ATP + guanosine => H(+) + GMP + ADP | cytoplasm | 2.7.1.73 | INGK_ECOLI | -
RE502D1FD | H2O + XMP => xanthosine + phosphate | cytoplasm | 3.1.3.5 | SURE_ECOLI | -
R86A29F14 | H2O + xanthosine => xanthine + D-ribose | cytoplasm | 3.2.2.1 | RIHC_ECOLI | -
R62A6333 | xanthine + 5-phospho-alpha-D-ribose 1-diphosphate => diphosphate + XMP | cytoplasm | 2.4.2.22 | XGPT_ECOLI | -
RB5189393 | xanthine + alpha-D-ribose 1-phosphate <=> xanthosine + phosphate | cytoplasm | 2.4.2.-, 2.4.2.1 | XAPA_ECOLI | -
R40B289AD | H2O + XMP => xanthosine + phosphate | periplasmic space | 3.1.3.5 | APHA_ECOLI or USHA_ECOLI | -
R432859D4 | GMP + H2O => guanosine + phosphate | periplasmic space | 3.1.3.5 | APHA_ECOLI or USHA_ECOLI | -
R525AE5C5 | H2O + ATP => H(+) + diphosphate + AMP | cytoplasm | 3.6.1.8, 3.6.1.9 | MAZG_ECOLI | -
R5A5D106D | 2-deoxy-D-ribose 1-phosphate + guanine <=> 2'-deoxyguanosine + phosphate | cytoplasm | 2.4.2.1, 2.4.2.4 | DEOD_ECOLI or XAPA_ECOLI | -
R77447400 | H(+) + H2O + guanine => NH4(+) + xanthine | cytoplasm | 3.5.4.3 | GUAD_ECOLI | -
R7E2E7140 | AMP + H2O => adenosine + phosphate | periplasmic space | 3.1.3.5 | APHA_ECOLI or USHA_ECOLI | -
R815BFA1D | ATP + dGMP <=> dGDP + ADP | cytoplasm | 2.7.4.12, 2.7.4.13, 2.7.4.8 | KGUA_ECOLI | -
R85F605B7 | H2O + dAMP => 2'-deoxyadenosine + phosphate | periplasmic space | 3.1.3.5, 3.1.3.89 | APHA_ECOLI or USHA_ECOLI | -
R91C4DFB8 | 3'-AMP + H2O => adenosine + phosphate | periplasmic space | 3.1.3.6 | CPDB_ECOLI | -
R96A43781 | H2O + dGMP => 2'-deoxyguanosine + phosphate | cytoplasm | 3.1.3.5, 3.1.3.89 | 5DNU_ECOLI or SURE_ECOLI | -
RC16F2CB0 | AMP + H2O => adenosine + phosphate | cytoplasm | 3.1.3.5 | SURE_ECOLI | -
R44757C01 | adenine + alpha-D-ribose 1-phosphate <=> adenosine + phosphate | cytoplasm | 2.4.2.1 | DEOD_ECOLI | -
R54EE4D23 | H2O + adenosine => adenine + D-ribose | cytoplasm | 3.2.2.1, 3.2.2.7, 3.2.2.8 | RIHC_ECOLI | -
R156511C | 2-deoxy-D-ribose 1-phosphate + adenine <=> 2'-deoxyadenosine + phosphate | cytoplasm | 2.4.2.1, 2.4.2.4 | DEOD_ECOLI | -
R4BA51054 | H(+) + H2O + 2'-deoxyadenosine => NH4(+) + 2'-deoxyinosine | cytoplasm | 3.5.4.4 | ADD_ECOLI | -
RAB7F323F | 2-deoxy-D-ribose 1-phosphate + hypoxanthine <=> phosphate + 2'-deoxyinosine | cytoplasm | 2.4.2.1, 2.4.2.4 | DEOD_ECOLI or XAPA_ECOLI | -
R9C45651E | H(+) + adenine + H2O => NH4(+) + hypoxanthine | cytoplasm | 3.5.4.2 | ADEC_ECOLI | -
R4EA4F2F7 | hypoxanthine + alpha-D-ribose 1-phosphate <=> inosine + phosphate | cytoplasm | 2.4.2.1, 2.4.2.15 | DEOD_ECOLI or XAPA_ECOLI | -
RF9CBCBAA | H2O + inosine => hypoxanthine + D-ribose | cytoplasm | 3.2.2.1, 3.2.2.2, 3.2.2.8 | RIHC_ECOLI | -
RCB51EE07 | adenine + 5-phospho-alpha-D-ribose 1-diphosphate => diphosphate + AMP | cytoplasm | 2.4.2.7, 2.4.2.8 | APT_ECOLI | -
R973F82C0 | H(+) + H2O + adenosine => NH4(+) + inosine | cytoplasm | 3.5.4.4 | ADD_ECOLI | -
RCA3AEEE9 | adenosine + ATP => H(+) + AMP + ADP | cytoplasm | 2.7.1.20, 2.7.1.74 | KAD_ECOLI | -
RC7CCC580 | H2O + dGTP => H(+) + triphosphate + 2'-deoxyguanosine | cytoplasm | 3.1.5.1 | DGTP_ECOLI | -
RD1F58F26 | dADP + ADP <=> ATP + dAMP | cytoplasm | 2.7.4.11, 2.7.4.13, 2.7.4.3 | KAD_ECOLI | -
R797FEAF7 | H2O + dAMP => 2'-deoxyadenosine + phosphate | cytoplasm | 3.1.3.5, 3.1.3.89 | 5DNU_ECOLI or SURE_ECOLI | -
RF6B64CF0 | H2O + dGMP => 2'-deoxyguanosine + phosphate | periplasmic space | 3.1.3.5, 3.1.3.89 | APHA_ECOLI or USHA_ECOLI | -
RFB2140F8 | H2O + 3'-GMP => guanosine + phosphate | periplasmic space | 3.1.3.6 | CPDB_ECOLI | -

Genes: DEOD_ECOLI, KAD_ECOLI, GUAC_ECOLI, HPRT_ECOLI, XGPT_ECOLI, APHA_ECOLI, USHA_ECOLI, KGUA_ECOLI, ADD_ECOLI, XAPA_ECOLI, MAZG_ECOLI, RIHC_ECOLI, IMDH_ECOLI, GUAD_ECOLI, 5DNU_ECOLI, SURE_ECOLI, INGK_ECOLI, CPDB_ECOLI, ADEC_ECOLI, DGTP_ECOLI, APT_ECOLI, GUAA_ECOLI

Subsystem: seed:Purine conversions/IMP to GMP